KBase model GCF_001586255.1: Pyruvate metabolism
Organism: Zhongshania aliphaticivorans
10 reactions and 9 genes.
The model file names no subsystems; reactions are grouped by the subsystem or pathway that their identifiers have in BiGG, VMH, KEGG or MetaCyc, so a group may be only a fragment of its pathway.

1. oxaloacetate carboxy-lyase (pyruvate-forming), EC 1.1.1.38, 1.1.1.40, 4.1.1.112
   Oxaloacetate + H+ -> CO2 + Pyruvate  (cytosol)
   Genes: oadA

2. (R)-Lactate:ferricytochrome-c 2-oxidoreductase, EC 1.1.2.4
   2 Cytochrome c3+ + D-Lactate <-> Pyruvate + 2 H+ + 2 Cytochrome c2+  (cytosol)
   Genes: dld

3. ATP:pyruvate,water phosphotransferase, EC 2.7.9.2
   H2O + ATP + Pyruvate -> Phosphate + AMP + Phosphoenolpyruvate + 3 H+  (cytosol)
   Genes: ppsA

4. (R)-Lactate:NAD+ oxidoreductase, EC 1.1.1.28
   NAD + D-Lactate <-> NADH + Pyruvate + H+  (cytosol)
   Genes: dld

5. (S)-Lactate:ferricytochrome-c 2-oxidoreductase, EC 1.1.2.3
   2 Cytochrome c3+ + L-Lactate <-> Pyruvate + 2 H+ + 2 Cytochrome c2+  (cytosol)
   Genes: AZF00_RS16215

6. (R)-S-Lactoylglutathione hydrolase, EC 3.1.2.6
   H2O + (R)-S-Lactoylglutathione -> GSH + H+ + D-Lactate  (cytosol)
   Genes: gloB

7. (R)-S-Lactoylglutathione methylglyoxal-lyase (isomerizing), EC 4.4.1.5
   (R)-S-Lactoylglutathione <-> GSH + 2-Oxopropanal  (cytosol)
   Genes: gloA

8. acetyl-CoA:glyoxylate C-acetyltransferase (thioester-hydrolysing, carboxymethyl-forming), EC 2.3.3.9, 4.1.3.2
   H2O + Acetyl-CoA + Glyoxalate -> CoA + H+ + L-Malate  (cytosol)
   Genes: AZF00_RS01845

9. (S)-malate:NAD+ oxidoreductase (decarboxylating), EC 1.1.1.38, 1.1.1.39
   NAD + L-Malate -> NADH + CO2 + Pyruvate  (cytosol)
   Genes: AZF00_RS05270

10. (S)-Malate:NADP+ oxidoreductase(oxaloacetate-decarboxylating), EC 1.1.1.40
   NADP + L-Malate -> NADPH + CO2 + Pyruvate  (cytosol)
   Genes: AZF00_RS16925